One subsystem of Achromobacter xylosoxidans GCA_027529565.1 (cristalzucsd/Achromobacter_xylosoxidans), a genome-scale metabolic model of Achromobacter xylosoxidans: 25 reactions and 70 genes.
The model file names no subsystems; reactions are grouped by the subsystem or pathway that their identifiers have in BiGG, VMH, KEGG or MetaCyc, so a group may be only a fragment of its pathway.

reaction | equation | compartment | EC | gene rule | PMID
Glycerol-3-phosphate dehydrogenase (ubiquinone-8) | Glycerol 3-phosphate + Ubiquinone-8 -> Dihydroxyacetone phosphate + Ubiquinol-8 | cytoplasm | - | G_MCZ8389793__46__1 [MCZ8389793.1] or G_MCZ8390830__46__1 [MCZ8390830.1] | -
Carnityl-CoA dehydratse | L-Carnitinyl-CoA <-> H2O + Crotonobetainyl-CoA | cytoplasm | 4.2.1.149 | G_MCZ8388776__46__1 [MCZ8388776.1] | -
Thioredoxin reductase (NADPH) | H+ + Oxidized thioredoxin + NADPH -> NADP+ + Reduced thioredoxin | cytoplasm | 1.8.1.9, 1.6.4.5 | G_MCZ8389285__46__1 [MCZ8389285.1] or G_MCZ8388980__46__1 [MCZ8388980.1] or G_MCZ8389811__46__1 [MCZ8389811.1] or G_MCZ8389844__46__1 [MCZ8389844.1] | -
NADH dehydrogenase (ubiquinone-8 ) | H+ + Ubiquinone-8 + NADH -> NAD+ + Ubiquinol-8 | cytoplasm | - | G_MCZ8390486__46__1 [MCZ8390486.1] or (G_MCZ8393331__46__1 [MCZ8393331.1] and G_MCZ8393330__46__1 [MCZ8393330.1] and G_MCZ8393329__46__1 [MCZ8393329.1] and G_MCZ8393328__46__1 [MCZ8393328.1] and G_MCZ8393327__46__1 [MCZ8393327.1] and G_MCZ8393326__46__1 [MCZ8393326.1] and G_MCZ8393325__46__1 [MCZ8393325.1] and G_MCZ8393324__46__1 [MCZ8393324.1] and G_MCZ8393323__46__1 [MCZ8393323.1] and G_MCZ8393322__46__1 [MCZ8393322.1] and G_MCZ8393321__46__1 [MCZ8393321.1] and G_MCZ8393320__46__1 [MCZ8393320.1] and G_MCZ8393319__46__1 [MCZ8393319.1]) | -
NAD(P) transhydrogenase (periplasm) | 2 H+ [periplasm] + NADP+ [cytoplasm] + NADH [cytoplasm] -> 2 H+ [cytoplasm] + NAD+ [cytoplasm] + NADPH [cytoplasm] | several | 1.6.1.1 | G_MCZ8391191__46__1 [MCZ8391191.1] and G_MCZ8391189__46__1 [MCZ8391189.1] | -
ATP synthase (four protons for one ATP) (periplasm) | 4 H+ [periplasm] + ADP [cytoplasm] + Phosphate [cytoplasm] <-> 3 H+ [cytoplasm] + ATP [cytoplasm] + H2O [cytoplasm] | several | 3.6.3.14 | G_MCZ8389262__46__1 [MCZ8389262.1] and G_MCZ8389262__46__1 [MCZ8389262.1] and G_MCZ8389262__46__1 [MCZ8389262.1] and G_MCZ8389259__46__1 [MCZ8389259.1] and G_MCZ8389258__46__1 [MCZ8389258.1] and G_MCZ8389258__46__1 [MCZ8389258.1] and (G_MCZ8389256__46__1 [MCZ8389256.1] or G_MCZ8389256__46__1 [MCZ8389256.1]) and G_MCZ8389255__46__1 [MCZ8389255.1] | -
Cytochrome oxidase bd (ubiquinol-8: 2 protons) (periplasm) | 2 H+ [cytoplasm] + 0.5 O2 [cytoplasm] + Ubiquinol-8 [cytoplasm] -> 2 H+ [periplasm] + H2O [cytoplasm] + Ubiquinone-8 [cytoplasm] | several | - | (G_MCZ8388887__46__1 [MCZ8388887.1] or G_MCZ8392345__46__1 [MCZ8392345.1] or G_MCZ8391490__46__1 [MCZ8391490.1]) and (G_MCZ8388888__46__1 [MCZ8388888.1] or G_MCZ8392344__46__1 [MCZ8392344.1] or G_MCZ8391491__46__1 [MCZ8391491.1]) and G_MCZ8391492__46__1 [MCZ8391492.1] | -
L-Lactate dehydrogenase (ubiquinone) | Ubiquinone-8 + L-Lactate -> Ubiquinol-8 + Pyruvate | cytoplasm | 1.1.2.3 | G_MCZ8392953__46__1 [MCZ8392953.1] or G_MCZ8391747__46__1 [MCZ8391747.1] or G_MCZ8389984__46__1 [MCZ8389984.1] or G_MCZ8392032__46__1 [MCZ8392032.1] or G_MCZ8389347__46__1 [MCZ8389347.1] or G_MCZ8391463__46__1 [MCZ8391463.1] | -
Pyruvate oxidase | H2O + Ubiquinone-8 + Pyruvate -> Acetate + Ubiquinol-8 + CO2 | cytoplasm | - | G_MCZ8390398__46__1 [MCZ8390398.1] | -
NADPH Quinone Reductase (Ubiquinone-8) | H+ + Ubiquinone-8 + NADPH -> Ubiquinol-8 + NADP+ | cytoplasm | - | G_MCZ8393321__46__1 [MCZ8393321.1] or G_MCZ8389827__46__1 [MCZ8389827.1] or G_MCZ8393319__46__1 [MCZ8393319.1] or G_MCZ8393320__46__1 [MCZ8393320.1] | -
Polyphosphate kinase | ATP + Diphosphate -> Inorganic triphosphate + ADP | cytoplasm | - | G_MCZ8392793__46__1 [MCZ8392793.1] | -
Carnitine-CoA racemase | L-Carnitinyl-CoA <-> D-carnitinyl-CoA | cytoplasm | 5.1.1 | G_MCZ8388776__46__1 [MCZ8388776.1] | -
Polyphosphate kinase | Phosphate + ATP -> ADP + Diphosphate | cytoplasm | - | G_MCZ8392793__46__1 [MCZ8392793.1] | -
Quinol monooxygenase (Ubiquinol-8) | 2 O2 + Ubiquinol-8 -> 2 H+ + 2 Superoxide anion + Ubiquinone-8 | cytoplasm | - | - | -
Hydrogenase (ubiquinone-8: 2 protons) (periplasm) | 2 H+ [cytoplasm] + Ubiquinone-8 [cytoplasm] + Hydrogen [cytoplasm] -> 2 H+ [periplasm] + Ubiquinol-8 [cytoplasm] | several | - | G_MCZ8393331__46__1 [MCZ8393331.1] or G_MCZ8393331__46__1 [MCZ8393331.1] | -
NADH dehydrogenase (ubiquinone-8 & 3 protons) (periplasm) | 4 H+ [cytoplasm] + Ubiquinone-8 [cytoplasm] + NADH [cytoplasm] -> 3 H+ [periplasm] + NAD+ [cytoplasm] + Ubiquinol-8 [cytoplasm] | several | 1.6.5.3 | G_MCZ8390700__46__1 [MCZ8390700.1] | -
NAD transhydrogenase | NAD+ + NADPH -> NADP+ + NADH | cytoplasm | 1.6.1.3, 1.6.1.2, 1.6.1.1 | G_MCZ8391191__46__1 [MCZ8391191.1] and G_MCZ8391190__46__1 [MCZ8391190.1] and G_MCZ8391189__46__1 [MCZ8391189.1] | -
D-lactate dehydrogenase | Ubiquinone-8 + D-Lactate -> Ubiquinol-8 + Pyruvate | cytoplasm | - | G_MCZ8392414__46__1 [MCZ8392414.1] | -
Cytochrome oxidase bo3 (ubiquinol-8: 4 protons) (periplasm) | 4 H+ [cytoplasm] + 0.5 O2 [cytoplasm] + Ubiquinol-8 [cytoplasm] -> 4 H+ [periplasm] + H2O [cytoplasm] + Ubiquinone-8 [cytoplasm] | several | - | (G_MCZ8393421__46__1 [MCZ8393421.1] or G_MCZ8390334__46__1 [MCZ8390334.1]) and (G_MCZ8393420__46__1 [MCZ8393420.1] or G_MCZ8393420__46__1 [MCZ8393420.1] or G_MCZ8390333__46__1 [MCZ8390333.1]) and (G_MCZ8393422__46__1 [MCZ8393422.1] or G_MCZ8390335__46__1 [MCZ8390335.1]) and (G_MCZ8390336__46__1 [MCZ8390336.1] or G_MCZ8393423__46__1 [MCZ8393423.1]) | -
Nitrite Reductase (NADH) | 5 H+ + 3 NADH + Nitrite -> 3 NAD+ + Ammonium + 2 H2O | cytoplasm | 1.7.1.4, 1.7.1.15 | G_MCZ8390356__46__1 [MCZ8390356.1] and G_MCZ8390357__46__1 [MCZ8390357.1] | -
Succinate dehydrogenase (irreversible) | Ubiquinone-8 + Succinate -> Ubiquinol-8 + Fumarate | cytoplasm | - | G_MCZ8390664__46__1 [MCZ8390664.1] and G_MCZ8390663__46__1 [MCZ8390663.1] and G_MCZ8390666__46__1 [MCZ8390666.1] and G_MCZ8390665__46__1 [MCZ8390665.1] and G_MCZ8390662__46__1 [MCZ8390662.1] and G_MCZ8391614__46__1 [MCZ8391614.1] | -
Formate dehydrogenase (quinone-8) (periplasm) | 2 H+ [cytoplasm] + Formate [periplasm] + Ubiquinone-8 [cytoplasm] -> H+ [periplasm] + Ubiquinol-8 [cytoplasm] + CO2 [periplasm] | several | - | G_MCZ8389316__46__1 [MCZ8389316.1] and (G_MCZ8389315__46__1 [MCZ8389315.1] or G_MCZ8389315__46__1 [MCZ8389315.1]) and G_MCZ8389314__46__1 [MCZ8389314.1] | -
Hydrogenase (Demethylmenaquinone-8: 2 protons) (periplasm) | 2 H+ [cytoplasm] + 2-Demethylmenaquinone 8 [cytoplasm] + Hydrogen [cytoplasm] -> 2 H+ [periplasm] + 2-Demethylmenaquinol 8 [cytoplasm] | several | 1.18.99.1 | G_MCZ8391736__46__1 [MCZ8391736.1] | -
Dimethyl sulfoxide reductase (Demethylmenaquinol 8) | 2-Demethylmenaquinol 8 + Dimethyl sulfoxide -> 2-Demethylmenaquinone 8 + H2O + Dimethyl sulfide | cytoplasm | - | G_MCZ8391736__46__1 [MCZ8391736.1] and G_MCZ8391735__46__1 [MCZ8391735.1] and G_MCZ8391734__46__1 [MCZ8391734.1] | -
Glycerol-3-phosphate dehydrogenase (demethylmenaquinone-8) | Glycerol 3-phosphate + 2-Demethylmenaquinone 8 -> Dihydroxyacetone phosphate + 2-Demethylmenaquinol 8 | cytoplasm | 1.1.99.5 | G_MCZ8391500__46__1 [MCZ8391500.1] | -

Subsystem: Oxidative Phosphorylation